# Pathogenic Escherichia coli infection - Escherichia coli O78:H11:K80 H10407 (ETEC)
KEGG pathway elh05130
Organism: Escherichia coli O78:H11:K80 H10407 (ETEC) (Prokaryotes > Bacteria > Enterobacteria > Escherichia)
Genes are placed on KEGG's reference pathway by orthology. The organism may not use every step.
Class: Human Diseases > Infectious disease: bacterial

Genes
* ETEC_1488: glyceraldehyde-3-phosphate dehydrogenase C [K00134; EC 1.2.1.12]
* ETEC_1811: glyceraldehyde 3-phosphate dehydrogenase A [K00134; EC 1.2.1.12]
* ETEC_3047: type III secretion protein F [K03221]
* ETEC_3046: type III secretion system protein [K22487]
